Pyrimidine metabolism in Staphylococcus aureus (strain MRSA252)
Subsystem of Path2Models BMID000000141555, a genome-scale metabolic model of Staphylococcus aureus (strain MRSA252). It holds 64 reactions and 45 genes.
The model assigns no subsystems; reactions are grouped by the KEGG pathway of their KEGG reaction, so a group may be only a fragment of its pathway. Arrows are two-way because the pipeline did not curate directions.

- UDP + ADP <=> ATP + UMP(2-) in the intracellular. ATP:UMP phosphotransferase (EC 2.7.4.14, 2.7.4.22, 2.7.4.25, 2.7.4.4), encoded by SAR1234 or SAR1486. KEGG R00158.
- uracil + 5-phosphoribosyl diphosphate <=> diphosphate(3-) + UMP(2-) in the intracellular. UMP:diphosphate phospho-alpha-D-ribosyltransferase (EC 2.4.2.9), encoded by SAR1174 or SAR2200. KEGG R00966.
- orotate + 5-phosphoribosyl diphosphate <=> diphosphate(3-) + orotidine 5'-phosphate(3-) in the intracellular. Orotidine-5'-phosphate:diphosphate phospho-alpha-D-ribosyl-transferase (EC 2.4.2.10), encoded by SAR1181. KEGG R01870.
- H(+) + orotidine 5'-phosphate(3-) <=> CO(2) + UMP(2-) in the intracellular. orotidine-5'-phosphate carboxy-lyase (UMP-forming) (EC 4.1.1.23), encoded by SAR1180. KEGG R00965.
- H(+) + ADP + UMP(2-) <=> uridine + ATP in the intracellular. ATP:uridine 5'-phosphotransferase (EC 2.7.1.48), encoded by SAR1690. KEGG R00964.
- 2 H(+) + UDP + UMP(2-) <=> UTP (3-) + uridine in the intracellular. UTP:uridine 5'-phosphotransferase (EC 2.7.1.48), encoded by SAR1690. KEGG R00967.
- H(+) + uridine + GTP <=> H(+) + GDP(2-) + UMP(2-) in the intracellular. GTP:uridine 5'-phosphotransferase (EC 2.7.1.48), encoded by SAR1690. KEGG R00968.
- H(+) + cytidine + GTP <=> H(+) + GDP(2-) + CMP in the intracellular. GTP:cytidine 5'-phosphotransferase (EC 2.7.1.-, 2.7.1.48), encoded by SAR1690. KEGG R00517.
- 2 H(+) + UMP(2-) + IDP <=> uridine + ITP(3-) in the intracellular. ITP:uridine 5'-phosphotransferase (EC 2.7.1.48), encoded by SAR1690. KEGG R00970.
- 2 H(+) + CMP + IDP <=> cytidine + ITP(3-) in the intracellular. ITP:cytidine 5'-phosphotransferase (EC 2.7.1.48), encoded by SAR1690. KEGG R00962.
- H(+) + CMP + ADP <=> ATP + cytidine in the intracellular. ATP:cytidine 5'-phosphotransferase (EC 2.7.1.-, 2.7.1.48, 2.7.1.76), encoded by SAR1690. KEGG R00513.
- 2 H(+) + UDP + CMP <=> UTP (3-) + cytidine in the intracellular. UTP:cytidine 5'-phosphotransferase (EC 2.7.1.48), encoded by SAR1690. KEGG R00516.
- H(+) + CMP + dADP <=> dATP + cytidine in the intracellular. dATP:cytidine 5'-phosphotransferase (EC 2.7.1.48), encoded by SAR1690. KEGG R01548.
- 2 H(+) + CMP + dGDP <=> cytidine + dGTP(3-) in the intracellular. dGTP:cytidine 5'-phosphotransferase (EC 2.7.1.48), encoded by SAR1690. KEGG R02091.
- 2 H(+) + dTDP + CMP <=> cytidine + dTTP(3-) in the intracellular. dTTP:cytidine 5'-phosphotransferase (EC 2.7.1.48), encoded by SAR1690. KEGG R02096.
- 2 H(+) + CMP + dCDP <=> cytidine + dCTP(3-) in the intracellular. dCTP:cytidine 5'-phosphotransferase (EC 2.7.1.48), encoded by SAR1690. KEGG R02371.
- 2 H(+) + CMP + dUDP <=> cytidine + dUTP(3-) in the intracellular. dUTP:cytidine 5'-phosphotransferase (EC 2.7.1.48), encoded by SAR1690. KEGG R02372.
- H(+) + H2O + cytidine <=> NH4(+) + uridine in the intracellular. Cytidine aminohydrolase (EC 3.5.4.5), encoded by SAR1645. KEGG R01878.
- 2 H(+) + CTP(3-) + ADP + phosphate <=> UTP (3-) + NH4(+) + ATP in the intracellular. UTP:ammonia ligase (ADP-forming) (EC 6.3.4.2), encoded by SAR2215. KEGG R00571.
- H(+) + H2O + dCMP(2-) <=> NH4(+) + dUMP in the intracellular. dCMP aminohydrolase (EC 3.5.4.12, 3.5.4.14), encoded by SAR1666. KEGG R01663.
- H2O + dUTP(3-) <=> H(+) + diphosphate(3-) + dUMP in the intracellular. dUTP nucleotidohydrolase (EC 3.6.1.19, 3.6.1.23), encoded by SAR2072 or SAR1124. KEGG R02100.
- dUDP + ADP <=> dUMP + ATP in the intracellular. ATP:dUMP phosphotransferase (EC 2.7.4.14, 2.7.4.22, 2.7.4.25, 2.7.4.4, 2.7.4.9, 2.7.4.-), encoded by SAR0483. KEGG R02098.
- H(+) + dUMP + ADP <=> ATP + 2'-deoxyuridine in the intracellular. ATP:deoxyuridine 5'-phosphotransferase (EC 2.7.1.21, 2.7.1.76), encoded by SAR2207. KEGG R02099.
- H(+) + H2O + 2'-deoxycytidine <=> NH4(+) + 2'-deoxyuridine in the intracellular. Deoxycytidine aminohydrolase (EC 3.5.4.14, 3.5.4.5), encoded by SAR1645. KEGG R02485.
- 2'-deoxyuridine + phosphate <=> uracil + 2-deoxy-alpha-D-ribose 1-phosphate(2-) in the intracellular. deoxyuridine:orthophosphate 2-deoxy-D-ribosyltransferase (EC 2.4.2.1, 2.4.2.2, 2.4.2.23, 2.4.2.4), encoded by SAR0138 or SAR2226. KEGG R02484.
- H2O + pseudouridine 5'-phosphate(2-) <=> uracil + D-ribose 5-phosphate in the intracellular. uracil hydro-lyase (adding D-ribose 5-phosphate;pseudouridine-5'-phosphate-forming) (EC 3.2.-.-, 4.2.1.70), encoded by SAR0309. KEGG R01055.
- (6R)-5,10-methylenetetrahydrofolate + dUMP <=> dTMP + dihydrofolate(2-) in the intracellular. 5,10-Methylenetetrahydrofolate:dUMP C-methyltransferase (EC 2.1.1.45), encoded by SAR1440. KEGG R02101.
- dTDP + ADP <=> dTMP + ATP in the intracellular. ATP:dTMP phosphotransferase (EC 2.7.4.12, 2.7.4.9), encoded by SAR0483. KEGG R02094.
- H(+) + dTMP + ADP <=> ATP + thymidine in the intracellular. ATP:thymidine 5'-phosphotransferase (EC 2.7.1.21), encoded by SAR2207. KEGG R01567.
- diphosphate(3-) + A 3'-phosphopolynucleotide <=> UTP (3-) + A 3'-phosphopolynucleotide in the intracellular. UTP:RNA uridylyltransferase (EC 2.7.7.48, 2.7.7.52, 2.7.7.6), encoded by SAR0547 or SAR0548 or SAR1186 or SAR2216 or SAR2309. KEGG R00443.
- UDP + A 3'-phosphopolynucleotide <=> A 3'-phosphopolynucleotide + phosphate in the intracellular. polyribonucleotide:phosphate uridylyltransferase (EC 2.7.7.8), encoded by SAR1250. KEGG R00438.
- A 3'-phosphopolynucleotide + CTP(3-) <=> diphosphate(3-) + A 3'-phosphopolynucleotide in the intracellular. CTP:RNA cytidylyltransferase (DNA-directed) (EC 2.7.7.48, 2.7.7.6), encoded by SAR0547 or SAR0548 or SAR1186 or SAR2216 or SAR2309. KEGG R00442.
- CDP + A 3'-phosphopolynucleotide <=> A 3'-phosphopolynucleotide + phosphate in the intracellular. polyribonucleotide:phosphate cytidylyltransferase (EC 2.7.7.8), encoded by SAR1250. KEGG R00440.
- diphosphate(3-) + DNA <=> dCTP(3-) + DNA in the intracellular. Deoxycytidine triphosphate:DNA deoxynucleotidyltransferase (DNA-directed) (EC 2.7.7.7), encoded by SAR0002 or SAR0477 or SAR0485 or SAR1240 or SAR1664 or SAR1769 or SAR1781 or SAR1985. KEGG R00377.
- 2 H(+) + dCDP + UMP(2-) <=> uridine + dCTP(3-) in the intracellular. dCTP:uridine 5'-phosphotransferase (EC 2.7.1.48), encoded by SAR1690. KEGG R02327.
- thioredoxin + CTP(3-) <=> thioredoxin disulfide + H2O + dCTP(3-) in the intracellular. 2'-Deoxyuridine 5'-triphosphate:oxydized-thioredoxin 2'-oxidoreductase (EC 1.17.4.2), encoded by SAR2695. KEGG R02022.
- H(+) + ATP + dCDP <=> dCTP(3-) + ADP in the intracellular. ATP:dCDP phosphotransferase (EC 2.7.4.6), encoded by SAR1478. KEGG R02326.
- thioredoxin + UDP <=> thioredoxin disulfide + H2O + dUDP in the intracellular. 2'-Deoxyuridine 5'-diphosphate:oxidized-thioredoxin 2'-oxidoreductase (EC 1.17.4.1), encoded by SAR0785 or SAR0786. KEGG R02018.
- 2 H(+) + dUDP + UMP(2-) <=> uridine + dUTP(3-) in the intracellular. dUTP:uridine 5'-phosphotransferase (EC 2.7.1.48), encoded by SAR1690. KEGG R02332.
- thioredoxin disulfide + H2O + dUTP(3-) <=> UTP (3-) + thioredoxin in the intracellular. 2'-Deoxyuridine 5'-triphosphate:oxydized-thioredoxin 2'-oxidoreductase (EC 1.17.4.2), encoded by SAR2695. KEGG R02023.
- H(+) + thioredoxin disulfide + NADPH <=> thioredoxin + NADP(+) in the intracellular. NADPH:oxidized-thioredoxin oxidoreductase (EC 1.6.4.5, 1.8.1.9), encoded by SAR0818 or SAR2461. KEGG R02016.
- thioredoxin + CDP <=> thioredoxin disulfide + H2O + dCDP in the intracellular. 2'-Deoxycytidine diphosphate:oxidized-thioredoxin 2'-oxidoreductase (EC 1.17.4.1), encoded by SAR0785 or SAR0786. KEGG R02024.
- dCDP + ADP <=> dCMP(2-) + ATP in the intracellular. ATP:dCMP phosphotransferase (EC 2.7.4.14, 2.7.4.25, 2.7.4.-), encoded by SAR1486. KEGG R01665.
- H(+) + dCMP(2-) + ADP <=> ATP + 2'-deoxycytidine in the intracellular. ATP:deoxycitidine 5'-phosphotransferase (EC 2.7.1.145, 2.7.1.21, 2.7.1.74, 2.7.1.76), encoded by SAR0561. KEGG R01666.
- H2O + dCDP <=> H(+) + dCMP(2-) + phosphate in the intracellular. dCDP nucleotidohydrolase (EC 3.6.1.12, 3.6.1.15, 3.6.1.19, 3.6.1.6, 3.6.1.9), encoded by SAR1486. KEGG R01667.
- H(+) + UDP + ATP <=> UTP (3-) + ADP in the intracellular. ATP:UDP phosphotransferase (EC 2.7.4.6), encoded by SAR1478. KEGG R00156.
- 2 H(+) + CTP(3-) + ADP + L-glutamate + phosphate <=> UTP (3-) + H2O + ATP + L-glutamine zwitterion in the intracellular. UTP:L-glutamine amido-ligase (ADP-forming) (EC 6.3.4.2), encoded by SAR2215. KEGG R00573.
- H2O + 2 ATP + L-glutamine zwitterion + bicarbonate <=> 2 H(+) + carbamoyl phosphate(2-) + 2 ADP + L-glutamate + phosphate in the intracellular. hydrogen-carbonate:L-glutamine amido-ligase (ADP-forming, carbamate-phosphorylating) (EC 6.3.5.5), encoded by SAR1178 or SAR1179. KEGG R00575.
- H(+) + N-carbamoyl-L-aspartate(2-) + phosphate <=> carbamoyl phosphate(2-) + L-aspartate(1-) in the intracellular. carbamoyl-phosphate:L-aspartate carbamoyltransferase (EC 2.1.3.2), encoded by SAR1176. KEGG R01397.
- H(+) + diphosphate(3-) + UMP(2-) <=> UTP (3-) + H2O in the intracellular. Uridine triphosphate pyrophosphohydrolase (EC 3.1.3.31, 3.1.4.1, 3.6.1.19, 3.6.1.23, 3.6.1.8, 3.6.1.9), encoded by SAR1124. KEGG R00662.
- H(+) + ATP + dUDP <=> dUTP(3-) + ADP in the intracellular. ATP:dUDP phosphotransferase (EC 2.7.4.6), encoded by SAR1478. KEGG R02331.
- H(+) + dADP + UMP(2-) <=> dATP + uridine in the intracellular. dATP:uridine 5'-phosphotransferase (EC 2.7.1.48), encoded by SAR1690. KEGG R01549.
- 2 H(+) + dGDP + UMP(2-) <=> uridine + dGTP(3-) in the intracellular. dGTP:uridine 5'-phosphotransferase (EC 2.7.1.48), encoded by SAR1690. KEGG R01880.
- 2 H(+) + dTDP + UMP(2-) <=> uridine + dTTP(3-) in the intracellular. dTTP:uridine 5'-phosphotransferase (EC 2.7.1.48), encoded by SAR1690. KEGG R02097.
- diphosphate(3-) + DNA <=> dTTP(3-) + DNA in the intracellular. deoxythymidine triphosphate:DNA deoxynucleotidyltransferase (DNA-directed) (EC 2.7.7.7), encoded by SAR0002 or SAR0477 or SAR0485 or SAR1240 or SAR1664 or SAR1769 or SAR1781 or SAR1985. KEGG R00378.
- H(+) + dTDP + ATP <=> dTTP(3-) + ADP in the intracellular. ATP:dTDP phosphotransferase (EC 2.7.4.6), encoded by SAR1478. KEGG R02093.
- cytidine + phosphate <=> alpha-D-ribose 1-phosphate(2-) + cytosine in the intracellular. Cytidine:orthophosphate alpha-D-ribosyltransferase (EC 2.4.2.2), encoded by SAR2224. KEGG R02296.
- H2O + cytidine <=> beta-D-ribose + cytosine in the intracellular. Cytidine ribohydrolase (EC 3.2.2.1, 3.2.2.3, 3.2.2.8), encoded by SAR2224. KEGG R02137.
- orotate + succinate(2-) <=> (S)-dihydroorotate + fumarate(2-) in the intracellular. (S)-dihydroorotate:fumarate oxidoreductase (EC 1.3.98.1), encoded by SAR2669. KEGG R01867.
- H2O + (S)-dihydroorotate <=> H(+) + N-carbamoyl-L-aspartate(2-) in the intracellular. (S)-dihydroorotate amidohydrolase (EC 3.5.2.3), encoded by SAR1177. KEGG R01993.
- orotate + a quinol <=> a quinone + (S)-dihydroorotate in the intracellular. (S)-dihydroorotate:quinone oxidoreductase (EC 1.3.5.2), encoded by SAR2669. KEGG R01868.
- H(+) + NADH(2-) + orotate <=> (S)-dihydroorotate + NAD(+) in the intracellular. (S)-dihydroorotate:NAD+ oxidoreductase (EC 1.3.1.14, 1.3.3.2, 1.3.99.11), encoded by SAR2669. KEGG R01869.
- H(+) + CDP + ATP <=> CTP(3-) + ADP in the intracellular. ATP:CDP phosphotransferase (EC 2.7.4.3, 2.7.4.6), encoded by SAR1478. KEGG R00570.
- CDP + ADP <=> ATP + CMP in the intracellular. ATP:CMP phosphotransferase (EC 2.7.4.14, 2.7.4.25, 2.7.4.3), encoded by SAR1486. KEGG R00512.

Genes: SAR0785, SAR0786, SAR1234, SAR1486, SAR1178, SAR1179, SAR1176, SAR1177, SAR2669, SAR1181, SAR1250, SAR0547, SAR0548, SAR1186, SAR2216, SAR2309, SAR1478, SAR2215, SAR1174, SAR2200, SAR1690, SAR1645, SAR2224, SAR0818, SAR2461, SAR2695, SAR0002, SAR0477, SAR0485, SAR1240, SAR1664, SAR1769, SAR1781, SAR1985, SAR0561, SAR1666, SAR2072, SAR1124, SAR0483, SAR2207, SAR0138, SAR2226, SAR1440, SAR1180, SAR0309